Taurine and hypotaurine metabolism in an organism or community that the file does not name
Subsystem of unknown_taxon_SEED_model (freiburgermsu/CommScores), a genome-scale metabolic model of an organism or community that the file does not name. It holds 3 reactions and 5 genes.
The model file names no subsystems; reactions are grouped by the subsystem or pathway that their identifiers have in BiGG, VMH, KEGG or MetaCyc, so a group may be only a fragment of its pathway.

- ATP + Acetate <-> ADP + Acetylphosphate in the cytosol. ATP:acetate phosphotransferase (EC 2.7.2.1, 2.7.2.15), encoded by PAg3_S12_assembly.RAST.CDS.2409 or PAg3_S12_assembly.RAST.CDS.2409_mRNA.
- Phosphate + Acetyl-CoA <-> CoA + Acetylphosphate in the cytosol. acetyl CoA phosphate acetyltransferase (EC 2.3.1.8), encoded by PAg3_S12_assembly.RAST.CDS.2408.
- O2 + 2-Oxoglutarate + Taurine -> CO2 + Succinate + Sulfite + Aminoacetaldehyde in the cytosol. Taurine, 2-oxoglutarate:O2 oxidoreductase (sulfite-forming) (EC 1.14.11.17), encoded by PAg3_S12_assembly.RAST.CDS.3512 or PAg3_S12_assembly.RAST.CDS.3512_mRNA.

Genes: PAg3_S12_assembly.RAST.CDS.2409, PAg3_S12_assembly.RAST.CDS.2409_mRNA, PAg3_S12_assembly.RAST.CDS.2408, PAg3_S12_assembly.RAST.CDS.3512, PAg3_S12_assembly.RAST.CDS.3512_mRNA